Model Exported from COBRA Toolbox (CarolinSchulte/bacteroid-metabolism): Glycogen metabolism
Organism: an organism or community that the file does not name
3 reactions and 6 genes.

1. ATP:alpha-D-glucose-1-phosphate adenylyltransferase, EC 2.7.7.27
   ATP + H+ + Glucose-1-phosphate → PPi + ADPglucose  (cytosol_0)
   Genes: RL_RS21230
   Note: GlgC detected in bacteroid proteome; glycogen produced by R. leguminosarum according to Lodwig et al. 2005

2. glycogen synthase (ADPGlc), EC 2.4.1.21
   13 ADPglucose → 13 ADP + 13 H+ + Glycogen  (cytosol_0)
   Genes: RL_RS21235 and (RL_RS21225 or RL_RS36465)
   Note: Average chain length of glycogen assumed to be 13 acoording to Wang and Wise 2011 ; GlgB1 detected in bacteroid proteome; glgA essential for bacteroids according to Wheatley et al. 2020

3. 1,4-alpha-glucan-debranching enzyme, EC 2.4.1.1
   13 Phosphate + Glycogen → 13 Glucose-1-phosphate  (cytosol_0)
   Genes: RL_RS21220 and RL_RS21245
   Note: glycogen produced by R. leguminosarum according to Lodwig et al. 2005